SRR9274705.asm1 (Gibbons-Lab/2021_microbiome_course_data): Other Amino Acid Metabolism
Organism: an organism or community that the file does not name
3 reactions and 2 genes.
The model file names no subsystems; reactions are grouped by the subsystem or pathway that their identifiers have in BiGG, VMH, KEGG or MetaCyc, so a group may be only a fragment of its pathway.

reaction | equation | compartment | EC | gene rule | PMID
AMID4: Amidase | Acetamide + H2O -> Acetate + Ammonium | cytosol | 3.5.1.4 | k141_75_53 | -
CHOLD: Choline dehydrogenase | Choline + NAD+ -> Betaine aldehyde + H+ + NADH | cytosol | 1.1.1.1 | k141_153_41 | -
NH4OHDs: NH4OH dissociation | H+ + Ammonium hydroxide <-> H2O + Ammonium | cytosol | - | - | -

Genes: k141_75_53, k141_153_41